One subsystem of SRR9222152.asm1 (Gibbons-Lab/2021_microbiome_course_data), a genome-scale metabolic model of an organism or community that the file does not name: 6 reactions and 6 genes.
The model file names no subsystems; reactions are grouped by the subsystem or pathway that their identifiers have in BiGG, VMH, KEGG or MetaCyc, so a group may be only a fragment of its pathway.

- Deamino-NAD+ + H2O => AMP + 2 H+ + Nicotinate D-ribonucleotide in the cytosol. Deamino-NAD+ nucleotidohydrolase (EC 3.6.1.22, 3.6.1.9), encoded by k141_1199_45 or k141_1319_164.
- H2O + Nicotinate D-ribonucleotide => Nicotinate D-ribonucleoside + Phosphate in the cytosol. 5'-nucleotidase (EC 3.1.3.-, 3.1.3.5), encoded by k141_1799_53.
- ATP + Deamino-NAD+ + L-Glutamine + H2O => AMP + L-Glutamate + H+ + NAD+ + Diphosphate in the cytosol. Nicotinate-mononucleotide adenylyltransferase (EC 6.3.5.1), encoded by k141_1690_32.
- H2O + NMN => Phosphate + N Ribosylnicotinamide in the cytosol. Nicotinamide ribonucleotide phosphohydrolase (EC 3.1.3.-, 3.1.3.5), encoded by k141_1799_53.
- Phosphate + N Ribosylnicotinamide <=> H+ + Nicotinamide + Alpha-D-Ribose 1-phosphate in the cytosol. Purine nucleoside phosphorylase (EC 2.4.2.1), encoded by k141_1319_295 or k141_917_124.
- H+ + Nicotinate + Alpha-D-Ribose 1-phosphate => Nicotinate D-ribonucleoside + Phosphate in the cytosol. Nucleotide phosphatase (EC 2.4.2.1), encoded by k141_917_124.

Subsystem: NAD Metabolism